Tryptophan metabolism in Homo sapiens
Subsystem of blankName (QuantitativeBiology/ai-hackathon-humangem), a genome-scale metabolic model of Homo sapiens. It holds 17 reactions and 21 genes.

reaction | equation | compartment | EC | gene rule | PMID
(S)-3-hydroxybutanoyl-CoA hydro-lyase | crotonyl-CoA + H2O → (S)-3-hydroxybutyryl-CoA | mitochondria | 4.2.1.17 | ECHS1 | 1735445, 8012501, 8188243, 13295248
(S)-3-Hydroxybutanoyl-CoA:NAD+ oxidoreductase | (S)-3-hydroxybutyryl-CoA + NAD+ → acetoacetyl-CoA + H+ + NADH | mitochondria | 1.1.1.35, 1.1.1.211 | HSD17B10 and HADHA and HADH | 10231530, 10329704, 1651711, 1735445, 6773478, 7150615, 8188243, 8687463, 9553139, 8687463, 10231530
acetyl-CoA:acetyl-CoA C-acetyltransferase | acetoacetyl-CoA + CoA ⇌ 2 acetyl-CoA | mitochondria | 2.3.1.9 | ACAT1 | 10064897, 10806397, 1121274, 11330060, 15733928, 1679347, 16927236, 17236799, 1735445, 1979337, 3194209, 6131897, 6378901, 7911016, 8241273, 3709573
MAR04250 | 2-amino-3-carboxymuconate semialdehyde → H+ + H2O + quinolinate | cytosol | - | - | -
MAR08091 | 3-hydroxy-L-kynurenine + H+ → 3-hydroxykynurenamine + CO2 | cytosol | 4.1.1.28 | DDC | -
3-Hydroxykynurenamine:oxygen oxidoreductase(deaminating)(flavin-containing) | 3-hydroxykynurenamine + O2 → 4,8-dihydroxyquinoline + H+ + H2O2 + NH3 | cytosol | 1.4.3.4 | MAOB or MAOA | -
Indole-3-acetaldehyde:NAD+ oxidoreductase | H2O + indole-3-acetaldehyde + NAD+ → 2 H+ + indoleacetate + NADH | mitochondria | 1.2.1.4, 1.2.1.5 | ALDH2 or ALDH1B1 or ALDH7A1 | -
MAR08566 | H+ + melatonin + NADPH + O2 → 6-hydroxymelatonin + H2O + NADP+ | cytosol | 1.14.14.1 | CYP1B1 or CYP1A1 or CYP1A2 or CYP2C19 | -
MAR03119 | H2O + melatonin ⇌ 6-hydroxymelatonin + 2 H+ | cytosol | 3.4.21.59 | - | 12044950
Kynurenine-Oxoglutarate Transaminase | AKG + kynurenine → glutamate + H2O + 4-hydroxy-2-quinolinecarboxylic acid | mitochondria | 2.6.1.7 | AADAT or KYAT3 | 10756023
Kynurenine-Oxoglutarate Transaminase | AKG + 3-hydroxy-L-kynurenine ⇌ glutamate + H2O + xanthurenate | mitochondria | 2.6.1.7 | AADAT | 10559215, 8908429
Alcohol Dehydrogenase | NADP+ + 5-hydroxytryptophol ⇌ H+ + NADPH + 5-hydroxyindoleacetaldehyde | mitochondria | 1.1.1.1 | ADHFE1 | 10336614
5-Hydroxyindoleacetaldehyde:NAD+ Oxidoreductase, Mitochondrial | H2O + NAD+ + 5-hydroxyindoleacetaldehyde → 2 H+ + NADH + 5-hydroxyindoleacetate | mitochondria | 1.5.1.12 | ALDH2 or ALDH1B1 | 11306106
MAR03120 | 4 H+ + 3 melatonin + 4 O2- → 3 formyl-N-acetyl-5-methoxykynurenamine + 2 H2O | cytosol | 2.5.1.18 | - | 12044950
Glutathione Transferase | GSH + 3-hydroxykynurenine-O-beta-D-glucoside ⇌ H2O + glutathionyl-3-hydroxykynurenine glucoside | mitochondria | 2.5.1.18 | MGST1 or GSTZ1 or GSTK1 | 10409626
MAR03168 | H2O + melatonin ⇌ H+ + melatonin radical | cytosol | 3.4.15.1 | - | 12044950
MAR03255 | melatonin radical → cyclic-3-hydroxymelatonin + H+ | cytosol | - | - | 12044950